One subsystem of Path2Models BMID000000141077, a genome-scale metabolic model of Helicobacter bizzozeronii (strain CIII-1): 1 reaction and 1 gene.
The model assigns no subsystems; reactions are grouped by the KEGG pathway of their KEGG reaction, so a group may be only a fragment of its pathway. Arrows are two-way because the pipeline did not curate directions.

1. Acetyl-CoA:acetyl-CoA C-acetyltransferase, EC 2.3.1.16, 2.3.1.9
   CoA + acetoacetyl-CoA(4-) ⇌ 2 acetyl-CoA(4-)  (intracellular)
   Genes: HBZC1_00380
   KEGG R00238

Subsystem: Lysine degradation